A KEGG organism pathway
Organism: Flavobacterium psychrophilum v4-33 (Prokaryotes > Bacteria > Bacteroidota > Flavobacterium)
Projected from a reference pathway through KEGG orthologs, so not all of it need apply to this organism.

## Reaction sequence 1
(1) Pyruvate => (S)-2-Acetolactate. (S)-2-Acetolactate + CO2 <=> 2 Pyruvate (R00226, EC 2.2.1.6). Catalysed by acetolactate synthase I/II/III large subunit: IA06_02190; acetolactate synthase I/III small subunit: IA06_02185.
(2) (S)-2-Acetolactate <=> 3-Hydroxy-3-methyl-2-oxobutanoic acid (R05071, EC 1.1.1.86). Catalysed by ketol-acid reductoisomerase: IA06_02180.
(3) 3-Hydroxy-3-methyl-2-oxobutanoic acid => (R)-2,3-Dihydroxy-3-methylbutanoate. (R)-2,3-Dihydroxy-3-methylbutanoate + NADP+ <=> 3-Hydroxy-3-methyl-2-oxobutanoic acid + NADPH + H+ (R04440, EC 1.1.1.86). Catalysed by ketol-acid reductoisomerase: IA06_02180.
* Alternative to steps 2-3: (S)-2-Acetolactate => (R)-2,3-Dihydroxy-3-methylbutanoate. (R)-2,3-Dihydroxy-3-methylbutanoate + NADP+ <=> (S)-2-Acetolactate + NADPH + H+ (R04439, EC 1.1.1.86). Catalysed by ketol-acid reductoisomerase: IA06_02180.
(4) (R)-2,3-Dihydroxy-3-methylbutanoate => 3-Methyl-2-oxobutanoic acid. (R)-2,3-Dihydroxy-3-methylbutanoate <=> 3-Methyl-2-oxobutanoic acid + H2O (R04441, EC 4.2.1.9). Catalysed by dihydroxy-acid dehydratase: IA06_02195.
(5) 3-Methyl-2-oxobutanoic acid <=> L-Valine. L-Valine + 2-Oxoglutarate <=> 3-Methyl-2-oxobutanoic acid + L-Glutamate (R01214, EC 2.6.1.42). Catalysed by branched-chain amino acid aminotransferase: IA06_02200, IA06_08385, IA06_09800.
(6) New starting compound: 2-Oxobutanoate => (S)-2-Aceto-2-hydroxybutanoate. Pyruvate + 2-Oxobutanoate <=> (S)-2-Aceto-2-hydroxybutanoate + CO2 (R08648, EC 2.2.1.6). Catalysed by acetolactate synthase I/II/III large subunit: IA06_02190; acetolactate synthase I/III small subunit: IA06_02185.
(7) (S)-2-Aceto-2-hydroxybutanoate <=> (R)-3-Hydroxy-3-methyl-2-oxopentanoate (R05069, EC 1.1.1.86). Catalysed by ketol-acid reductoisomerase: IA06_02180.
(8) (R)-3-Hydroxy-3-methyl-2-oxopentanoate => (R)-2,3-Dihydroxy-3-methylpentanoate. (R)-2,3-Dihydroxy-3-methylpentanoate + NADP+ <=> (R)-3-Hydroxy-3-methyl-2-oxopentanoate + NADPH + H+ (R05068, EC 1.1.1.86). Catalysed by ketol-acid reductoisomerase: IA06_02180.
(9) (R)-2,3-Dihydroxy-3-methylpentanoate => (S)-3-Methyl-2-oxopentanoic acid. (R)-2,3-Dihydroxy-3-methylpentanoate <=> (S)-3-Methyl-2-oxopentanoic acid + H2O (R05070, EC 4.2.1.9). Catalysed by dihydroxy-acid dehydratase: IA06_02195.
(10) (S)-3-Methyl-2-oxopentanoic acid <=> L-Isoleucine. L-Isoleucine + 2-Oxoglutarate <=> (S)-3-Methyl-2-oxopentanoic acid + L-Glutamate (R02199, EC 2.6.1.42). Catalysed by branched-chain amino acid aminotransferase: IA06_02200, IA06_08385, IA06_09800.

## Reaction sequence 2
(1) 5-Phospho-alpha-D-ribose 1-diphosphate => 1-(5-Phospho-D-ribosyl)-ATP. 1-(5-Phospho-D-ribosyl)-ATP + Diphosphate <=> ATP + 5-Phospho-alpha-D-ribose 1-diphosphate (R01071, EC 2.4.2.17). Catalysed by ATP phosphoribosyltransferase: IA06_04460.
(2) 1-(5-Phospho-D-ribosyl)-ATP => Phosphoribosyl-AMP. 1-(5-Phospho-D-ribosyl)-ATP + H2O <=> Phosphoribosyl-AMP + Diphosphate (R04035, EC 3.6.1.31). Catalysed by phosphoribosyl-AMP cyclohydrolase / phosphoribosyl-ATP pyrophosphohydrolase: IA06_04425.
(3) Phosphoribosyl-AMP => 5-(5-Phospho-D-ribosylaminoformimino)-1-(5-phosphoribosyl)-imidazole-4-carboxamide. Phosphoribosyl-AMP + H2O <=> 5-(5-Phospho-D-ribosylaminoformimino)-1-(5-phosphoribosyl)-imidazole-4-carboxamide (R04037, EC 3.5.4.19). Catalysed by phosphoribosyl-AMP cyclohydrolase / phosphoribosyl-ATP pyrophosphohydrolase: IA06_04425.
(4) 5-(5-Phospho-D-ribosylaminoformimino)-1-(5-phosphoribosyl)-imidazole-4-carboxamide <=> N-(5'-Phospho-D-1'-ribulosylformimino)-5-amino-1-(5''-phospho-D-ribosyl)-4-imidazolecarboxamide (R04640, EC 5.3.1.16). Catalysed by phosphoribosylformimino-5-aminoimidazole carboxamide ribotide isomerase: IA06_04435.
(5) N-(5'-Phospho-D-1'-ribulosylformimino)-5-amino-1-(5''-phospho-D-ribosyl)-4-imidazolecarboxamide => D-erythro-1-(Imidazol-4-yl)glycerol 3-phosphate. N-(5'-Phospho-D-1'-ribulosylformimino)-5-amino-1-(5''-phospho-D-ribosyl)-4-imidazolecarboxamide + L-Glutamine <=> D-erythro-1-(Imidazol-4-yl)glycerol 3-phosphate + 1-(5'-Phosphoribosyl)-5-amino-4-imidazolecarboxamide + L-Glutamate (R04558, EC 4.3.2.10). Catalysed by imidazole glycerol-phosphate synthase subunit HisF: IA06_04430; imidazole glycerol-phosphate synthase subunit HisH: IA06_04440.
(6) D-erythro-1-(Imidazol-4-yl)glycerol 3-phosphate => 3-(Imidazol-4-yl)-2-oxopropyl phosphate. D-erythro-1-(Imidazol-4-yl)glycerol 3-phosphate <=> 3-(Imidazol-4-yl)-2-oxopropyl phosphate + H2O (R03457, EC 4.2.1.19). Catalysed by imidazoleglycerol-phosphate dehydratase / histidinol-phosphatase: IA06_04445.
(7) 3-(Imidazol-4-yl)-2-oxopropyl phosphate => L-Histidinol phosphate. L-Histidinol phosphate + 2-Oxoglutarate <=> 3-(Imidazol-4-yl)-2-oxopropyl phosphate + L-Glutamate (R03243, EC 2.6.1.9). Catalysed by histidinol-phosphate aminotransferase: IA06_04450.
(8) L-Histidinol phosphate => L-Histidinol. L-Histidinol phosphate + H2O <=> L-Histidinol + Orthophosphate (R03013, EC 3.1.3.15). Catalysed by imidazoleglycerol-phosphate dehydratase / histidinol-phosphatase: IA06_04445.
(9) L-Histidinol => L-Histidinal. L-Histidinol + NAD+ <=> L-Histidinal + NADH + H+ (R03012, EC 1.1.1.23). Catalysed by histidinol dehydrogenase: IA06_04455.
(10) L-Histidinal => L-Histidine. L-Histidinal + H2O + NAD+ <=> L-Histidine + NADH + H+ (R01163, EC 1.1.1.23). Catalysed by histidinol dehydrogenase: IA06_04455.

## Reaction sequence 3
(1) Chorismate => Anthranilate. Chorismate + Ammonia <=> Anthranilate + Pyruvate + H2O (R00985, EC 4.1.3.27). Catalysed by anthranilate synthase component I: IA06_02515; anthranilate synthase component II: IA06_02510. Alternatively: Chorismate + L-Glutamine <=> Anthranilate + Pyruvate + L-Glutamate (R00986, EC 4.1.3.27). Catalysed by anthranilate synthase component I: IA06_02515; anthranilate synthase component II: IA06_02510.
(2) Anthranilate => N-(5-Phospho-D-ribosyl)anthranilate. N-(5-Phospho-D-ribosyl)anthranilate + Diphosphate <=> Anthranilate + 5-Phospho-alpha-D-ribose 1-diphosphate (R01073, EC 2.4.2.18). Catalysed by anthranilate phosphoribosyltransferase: IA06_02505.
(3) N-(5-Phospho-D-ribosyl)anthranilate <=> 1-(2-Carboxyphenylamino)-1-deoxy-D-ribulose 5-phosphate (R03509, EC 5.3.1.24). Catalysed by phosphoribosylanthranilate isomerase: IA06_02495.
(4) 1-(2-Carboxyphenylamino)-1-deoxy-D-ribulose 5-phosphate => Indoleglycerol phosphate. 1-(2-Carboxyphenylamino)-1-deoxy-D-ribulose 5-phosphate <=> Indoleglycerol phosphate + CO2 + H2O (R03508, EC 4.1.1.48). Catalysed by indole-3-glycerol phosphate synthase: IA06_02500.
(5) Indoleglycerol phosphate => L-Tryptophan. L-Serine + Indoleglycerol phosphate <=> L-Tryptophan + D-Glyceraldehyde 3-phosphate + H2O (R02722, EC 4.2.1.20). Catalysed by tryptophan synthase alpha chain: IA06_02485; tryptophan synthase beta chain: IA06_02490.

## Reaction sequence 4
(1) Glycerone phosphate <=> D-Glyceraldehyde 3-phosphate. D-Glyceraldehyde 3-phosphate <=> Glycerone phosphate (R01015, EC 5.3.1.1). Catalysed by triosephosphate isomerase (TIM): IA06_06815.
(2) D-Glyceraldehyde 3-phosphate <=> 3-Phospho-D-glyceroyl phosphate. D-Glyceraldehyde 3-phosphate + Orthophosphate + NAD+ <=> 3-Phospho-D-glyceroyl phosphate + NADH + H+ (R01061, EC 1.2.1.12). Catalysed by glyceraldehyde 3-phosphate dehydrogenase (phosphorylating): IA06_05760, IA06_07020, IA06_07725.
(3) 3-Phospho-D-glyceroyl phosphate <=> 3-Phospho-D-glycerate. ATP + 3-Phospho-D-glycerate <=> ADP + 3-Phospho-D-glyceroyl phosphate (R01512, EC 2.7.2.3). Catalysed by phosphoglycerate kinase: pgk (IA06_00020).
(4) 3-Phospho-D-glycerate <=> 2-Phospho-D-glycerate. 2-Phospho-D-glycerate <=> 3-Phospho-D-glycerate (R01518, EC 5.4.2.12). Catalysed by 2,3-bisphosphoglycerate-independent phosphoglycerate mutase: IA06_10475.
(5) 2-Phospho-D-glycerate <=> Phosphoenolpyruvate. 2-Phospho-D-glycerate <=> Phosphoenolpyruvate + H2O (R00658, EC 4.2.1.11). Catalysed by enolase 1/2/3: eno (IA06_06225).
(6) Phosphoenolpyruvate => Pyruvate. ATP + Pyruvate <=> ADP + Phosphoenolpyruvate (R00200, EC 2.7.1.40). Catalysed by pyruvate kinase: IA06_00930.

## Reaction sequence 5
(1) D-Fructose 6-phosphate + D-Glyceraldehyde 3-phosphate <=> D-Erythrose 4-phosphate + D-Xylulose 5-phosphate (R01067, EC 2.2.1.1). Catalysed by transketolase: IA06_03360, IA06_03365.
(2) D-Erythrose 4-phosphate + D-Fructose 6-phosphate <=> Sedoheptulose 7-phosphate + D-Glyceraldehyde 3-phosphate. Sedoheptulose 7-phosphate + D-Glyceraldehyde 3-phosphate <=> D-Erythrose 4-phosphate + D-Fructose 6-phosphate (R08575, EC 2.2.1.2). Catalysed by transaldolase: IA06_04900.
(3) Sedoheptulose 7-phosphate + D-Glyceraldehyde 3-phosphate <=> D-Ribose 5-phosphate + D-Xylulose 5-phosphate (R01641, EC 2.2.1.1). Catalysed by transketolase: IA06_03360, IA06_03365.
(4) D-Xylulose 5-phosphate <=> D-Ribulose 5-phosphate. D-Ribulose 5-phosphate <=> D-Xylulose 5-phosphate (R01529, EC 5.1.3.1). Catalysed by ribulose-phosphate 3-epimerase: IA06_10025.
(5) D-Ribulose 5-phosphate <=> D-Ribose 5-phosphate. D-Ribose 5-phosphate <=> D-Ribulose 5-phosphate (R01056, EC 5.3.1.6). Catalysed by ribose 5-phosphate isomerase B: IA06_12320.

## Reaction sequence 6
(1) Oxaloacetate + Acetyl-CoA => Citrate. Citrate + CoA <=> Acetyl-CoA + H2O + Oxaloacetate (R00351, EC 2.3.3.1). Catalysed by citrate synthase: gltA (IA06_06215).
(2) Citrate => Isocitrate. Citrate <=> cis-Aconitate + H2O (R01325, EC 4.2.1.3). Catalysed by aconitate hydratase: IA06_05490. Then: Isocitrate <=> cis-Aconitate + H2O (R01900, EC 4.2.1.3). Catalysed by aconitate hydratase: IA06_05490. Alternatively: Citrate <=> Isocitrate (R01324, EC 4.2.1.3). Catalysed by aconitate hydratase: IA06_05490.
(3) Isocitrate => 2-Oxoglutarate. Isocitrate + NADP+ <=> Oxalosuccinate + NADPH + H+ (R01899, EC 1.1.1.42). Catalysed by isocitrate dehydrogenase: IA06_09070. Then: Oxalosuccinate <=> 2-Oxoglutarate + CO2 (R00268, EC 1.1.1.42). Catalysed by isocitrate dehydrogenase: IA06_09070. Alternatively: Isocitrate + NADP+ <=> 2-Oxoglutarate + CO2 + NADPH + H+ (R00267, EC 1.1.1.42). Catalysed by isocitrate dehydrogenase: IA06_09070.

## Reaction sequence 7
(1) L-Serine + L-Homocysteine => L-Cystathionine. L-Serine + L-Homocysteine <=> L-Cystathionine + H2O (R01290, EC 4.2.1.22). Catalysed by cystathionine beta-synthase: IA06_04030, IA06_05650.
(2) L-Cystathionine => L-Cysteine. L-Cystathionine + H2O <=> L-Cysteine + Ammonia + 2-Oxobutanoate (R01001, EC 4.4.1.1). Catalysed by cystathionine gamma-lyase: IA06_01705.

## Reaction sequence 8 (genes listed for only part of it)
(1) L-Aspartate => 4-Phospho-L-aspartate. ATP + L-Aspartate <=> ADP + 4-Phospho-L-aspartate (R00480, EC 2.7.2.4). Catalysed by aspartate kinase: IA06_01435; bifunctional aspartokinase / homoserine dehydrogenase 1: IA06_01190.
(2) 4-Phospho-L-aspartate => L-Aspartate 4-semialdehyde. L-Aspartate 4-semialdehyde + Orthophosphate + NADP+ <=> 4-Phospho-L-aspartate + NADPH + H+ (R02291, EC 1.2.1.11). Catalysed by aspartate-semialdehyde dehydrogenase: IA06_02570.
(3) L-Aspartate 4-semialdehyde => (2S,4S)-4-Hydroxy-2,3,4,5-tetrahydrodipicolinate. L-Aspartate 4-semialdehyde + Pyruvate <=> (2S,4S)-4-Hydroxy-2,3,4,5-tetrahydrodipicolinate + H2O (R10147, EC 4.3.3.7). Catalysed by 4-hydroxy-tetrahydrodipicolinate synthase: IA06_08890.
(4) (2S,4S)-4-Hydroxy-2,3,4,5-tetrahydrodipicolinate => 2,3,4,5-Tetrahydrodipicolinate. 2,3,4,5-Tetrahydrodipicolinate + NAD+ + H2O <=> (2S,4S)-4-Hydroxy-2,3,4,5-tetrahydrodipicolinate + NADH + H+ (R04198, EC 1.17.1.8). Catalysed by 4-hydroxy-tetrahydrodipicolinate reductase: IA06_05300. Alternatively: 2,3,4,5-Tetrahydrodipicolinate + NADP+ + H2O <=> (2S,4S)-4-Hydroxy-2,3,4,5-tetrahydrodipicolinate + NADPH + H+ (R04199, EC 1.17.1.8). Catalysed by 4-hydroxy-tetrahydrodipicolinate reductase: IA06_05300.
(5) 2,3,4,5-Tetrahydrodipicolinate => N-Succinyl-2-L-amino-6-oxoheptanedioate. Succinyl-CoA + 2,3,4,5-Tetrahydrodipicolinate + H2O <=> CoA + N-Succinyl-2-L-amino-6-oxoheptanedioate (R04365, EC 2.3.1.117). Catalysed by 2,3,4,5-tetrahydropyridine-2,6-dicarboxylate N-succinyltransferase: IA06_07800.
(6) N-Succinyl-2-L-amino-6-oxoheptanedioate => N-Succinyl-LL-2,6-diaminoheptanedioate. N-Succinyl-LL-2,6-diaminoheptanedioate + 2-Oxoglutarate <=> N-Succinyl-2-L-amino-6-oxoheptanedioate + L-Glutamate (R04475, EC 2.6.1.17). Catalysed by acetylornithine/N-succinyldiaminopimelate aminotransferase: IA06_08535.
(7) N-Succinyl-LL-2,6-diaminoheptanedioate => LL-2,6-Diaminoheptanedioate. Reaction R02734. No gene is listed for this step.
(8) LL-2,6-Diaminoheptanedioate <=> meso-2,6-Diaminoheptanedioate (R02735, EC 5.1.1.7). Catalysed by diaminopimelate epimerase: IA06_05745.
(9) meso-2,6-Diaminoheptanedioate => L-Lysine. Reaction R00451. No gene is listed for this step.

## Reaction sequence 9 (genes listed for only part of it)
(1) Phosphoenolpyruvate + D-Erythrose 4-phosphate => 2-Dehydro-3-deoxy-D-arabino-heptonate 7-phosphate. Reaction R01826. No gene is listed for this step.
(2) 2-Dehydro-3-deoxy-D-arabino-heptonate 7-phosphate => 3-Dehydroquinate. 2-Dehydro-3-deoxy-D-arabino-heptonate 7-phosphate <=> 3-Dehydroquinate + Orthophosphate (R03083, EC 4.2.3.4). Catalysed by 3-dehydroquinate synthase: IA06_08210.
(3) 3-Dehydroquinate => 3-Dehydroshikimate. 3-Dehydroquinate <=> 3-Dehydroshikimate + H2O (R03084, EC 4.2.1.10). Catalysed by 3-dehydroquinate dehydratase II: IA06_09865.
(4) 3-Dehydroshikimate => Shikimate. Reaction R02413. No gene is listed for this step.
(5) Shikimate => Shikimate 3-phosphate. ATP + Shikimate <=> ADP + Shikimate 3-phosphate (R02412, EC 2.7.1.71). Catalysed by shikimate kinase: IA06_06885.
(6) Shikimate 3-phosphate => 5-O-(1-Carboxyvinyl)-3-phosphoshikimate. Phosphoenolpyruvate + Shikimate 3-phosphate <=> Orthophosphate + 5-O-(1-Carboxyvinyl)-3-phosphoshikimate (R03460, EC 2.5.1.19). Catalysed by 3-phosphoshikimate 1-carboxyvinyltransferase: IA06_01115.
(7) 5-O-(1-Carboxyvinyl)-3-phosphoshikimate => Chorismate. 5-O-(1-Carboxyvinyl)-3-phosphoshikimate <=> Chorismate + Orthophosphate (R01714, EC 4.2.3.5). Catalysed by chorismate synthase: IA06_03785.

## Reaction sequence 10 (genes listed for only part of it)
(1) L-Aspartate => 4-Phospho-L-aspartate. Reaction R00480 (IA06_01435, IA06_01190), as in step 1 of reaction sequence 8.
(2) 4-Phospho-L-aspartate => L-Aspartate 4-semialdehyde. Reaction R02291 (IA06_02570), as in step 2 of reaction sequence 8.
(3) L-Aspartate 4-semialdehyde => L-Homoserine. L-Homoserine + NAD+ <=> L-Aspartate 4-semialdehyde + NADH + H+ (R01773, EC 1.1.1.3). Catalysed by bifunctional aspartokinase / homoserine dehydrogenase 1: IA06_01190. Alternatively: L-Homoserine + NADP+ <=> L-Aspartate 4-semialdehyde + NADPH + H+ (R01775, EC 1.1.1.3). Catalysed by bifunctional aspartokinase / homoserine dehydrogenase 1: IA06_01190.
(4) L-Homoserine => O-Phospho-L-homoserine. Reaction R01771. No gene is listed for this step.
(5) O-Phospho-L-homoserine => L-Threonine. Reaction R01466. No gene is listed for this step.

## Reaction sequence 11
(1) Chorismate <=> Prephenate (R01715, EC 5.4.99.5). Catalysed by chorismate mutase: IA06_01160.
(2) Prephenate => Phenylpyruvate. Prephenate <=> Phenylpyruvate + H2O + CO2 (R01373, EC 4.2.1.51). Catalysed by prephenate dehydratase: IA06_01170.
(3) Phenylpyruvate => L-Phenylalanine. L-Phenylalanine + 2-Oxoglutarate <=> Phenylpyruvate + L-Glutamate (R00694, EC 2.6.1.1, 2.6.1.9). Catalysed by aspartate aminotransferase: IA06_02000, IA06_08150; histidinol-phosphate aminotransferase: IA06_04450.

## Reaction sequence 12 (genes listed for only part of it)
(1) 3-Phospho-D-glycerate <=> 3-Phosphonooxypyruvate. 3-Phospho-D-glycerate + NAD+ <=> 3-Phosphonooxypyruvate + NADH + H+ (R01513, EC 1.1.1.95). Catalysed by D-3-phosphoglycerate dehydrogenase / 2-oxoglutarate reductase: IA06_00255, IA06_03135.
(2) 3-Phosphonooxypyruvate <=> O-Phospho-L-serine. O-Phospho-L-serine + 2-Oxoglutarate <=> 3-Phosphonooxypyruvate + L-Glutamate (R04173, EC 2.6.1.52). Catalysed by phosphoserine aminotransferase: IA06_03140.
(3) O-Phospho-L-serine => L-Serine. Reaction R00582. No gene is listed for this step.

## Reaction sequence 13 (genes listed for only part of it)
(1) D-Ribulose 5-phosphate + Formaldehyde <=> D-arabino-Hex-3-ulose 6-phosphate. Reaction R05338. No gene is listed for this step.
(2) D-arabino-Hex-3-ulose 6-phosphate <=> D-Fructose 6-phosphate. Reaction R05339. No gene is listed for this step.
(3) D-Fructose 6-phosphate <=> D-Fructose 1,6-bisphosphate. ATP + D-Fructose 6-phosphate <=> ADP + D-Fructose 1,6-bisphosphate (R00756, EC 2.7.1.11). Catalysed by 6-phosphofructokinase 1: IA06_07730.
(4) D-Fructose 1,6-bisphosphate <=> D-Glyceraldehyde 3-phosphate. D-Fructose 1,6-bisphosphate <=> Glycerone phosphate + D-Glyceraldehyde 3-phosphate (R01068, EC 4.1.2.13). Catalysed by fructose-bisphosphate aldolase, class II: IA06_01550.

## Further reactions
* N-Acetyl-L-glutamate 5-semialdehyde => N-Acetylornithine. N-Acetylornithine + 2-Oxoglutarate <=> N-Acetyl-L-glutamate 5-semialdehyde + L-Glutamate (R02283, EC 2.6.1.11). Catalysed by acetylornithine/N-succinyldiaminopimelate aminotransferase: IA06_08535.
* 2,3,4,5-Tetrahydrodipicolinate => LL-2,6-Diaminoheptanedioate. LL-2,6-Diaminoheptanedioate + 2-Oxoglutarate <=> 2,3,4,5-Tetrahydrodipicolinate + L-Glutamate + H2O (R07613, EC 2.6.1.83). Catalysed by LL-diaminopimelate aminotransferase: IA06_01165.
* L-Threonine => 2-Oxobutanoate. L-Threonine <=> 2-Oxobutanoate + Ammonia (R00996, EC 4.3.1.19). Catalysed by threonine dehydratase: IA06_02175.
* L-Methionine => S-Adenosyl-L-methionine. Orthophosphate + Diphosphate + S-Adenosyl-L-methionine <=> ATP + L-Methionine + H2O (R00177, EC 2.5.1.6). Catalysed by S-adenosylmethionine synthetase: IA06_01250.
* (S)-1-Pyrroline-5-carboxylate => L-Proline. L-Proline + NADP+ <=> (S)-1-Pyrroline-5-carboxylate + NADPH + H+ (R01251, EC 1.5.1.2). Catalysed by pyrroline-5-carboxylate reductase: IA06_00265.
* 3-(4-Hydroxyphenyl)pyruvate => L-Tyrosine. L-Tyrosine + 2-Oxoglutarate <=> 3-(4-Hydroxyphenyl)pyruvate + L-Glutamate (R00734, EC 2.6.1.1, 2.6.1.9). Catalysed by aspartate aminotransferase: IA06_02000, IA06_08150; histidinol-phosphate aminotransferase: IA06_04450.
* L-Arogenate => L-Phenylalanine. L-Arogenate <=> L-Phenylalanine + H2O + CO2 (R00691, EC 4.2.1.51). Catalysed by prephenate dehydratase: IA06_01170.
* L-Serine => O-Acetyl-L-serine. L-Serine + Acetyl-CoA <=> O-Acetyl-L-serine + CoA (R00586, EC 2.3.1.30). Catalysed by serine O-acetyltransferase: IA06_05920, IA06_05945.
* D-Ribose 5-phosphate => 5-Phospho-alpha-D-ribose 1-diphosphate. ATP + D-Ribose 5-phosphate <=> AMP + 5-Phospho-alpha-D-ribose 1-diphosphate (R01049, EC 2.7.6.1). Catalysed by ribose-phosphate pyrophosphokinase: IA06_00670.
* L-Aspartate <=> Oxaloacetate. L-Aspartate + 2-Oxoglutarate <=> Oxaloacetate + L-Glutamate (R00355, EC 2.6.1.1). Catalysed by aspartate aminotransferase: IA06_02000, IA06_08150.
* L-Aspartate => L-Asparagine. ATP + L-Aspartate + L-Glutamine + H2O <=> AMP + Diphosphate + L-Asparagine + L-Glutamate (R00578, EC 6.3.5.4). Catalysed by asparagine synthase (glutamine-hydrolysing): IA06_02580, IA06_09755.
* L-Glutamate => L-Glutamine. ATP + L-Glutamate + Ammonia <=> ADP + Orthophosphate + L-Glutamine (R00253, EC 6.3.1.2). Catalysed by glutamine synthetase: IA06_02680.
* L-Threonine <=> Glycine. L-Threonine <=> Glycine + Acetaldehyde (R00751, EC 4.1.2.48). Catalysed by threonine aldolase: IA06_04045.
* Glycine <=> L-Serine. 5,10-Methylenetetrahydrofolate + Glycine + H2O <=> Tetrahydrofolate + L-Serine (R00945, EC 2.1.2.1). Catalysed by glycine hydroxymethyltransferase: glyA (IA06_03355).
* L-Serine => Pyruvate. L-Serine <=> Pyruvate + Ammonia (R00220, EC 4.3.1.17, 4.3.1.19). Catalysed by L-serine dehydratase: IA06_04095; threonine dehydratase: IA06_02175.
* (S)-1-Pyrroline-5-carboxylate => L-Proline. L-Proline + NAD+ <=> (S)-1-Pyrroline-5-carboxylate + NADH + H+ (R01248, EC 1.5.1.2). Catalysed by pyrroline-5-carboxylate reductase: IA06_00265.
* L-Phenylalanine => L-Tyrosine. Tetrahydrobiopterin + L-Phenylalanine + Oxygen <=> Dihydrobiopterin + L-Tyrosine + H2O (R01795, EC 1.14.16.1). Catalysed by phenylalanine-4-hydroxylase: IA06_09510.
* L-Histidinol => L-Histidine. L-Histidinol + 2 NAD+ + H2O <=> L-Histidine + 2 NADH + 2 H+ (R01158, EC 1.1.1.23). Catalysed by histidinol dehydrogenase: IA06_04455.
* L-Leucine <=> 4-Methyl-2-oxopentanoate. L-Leucine + 2-Oxoglutarate <=> 4-Methyl-2-oxopentanoate + L-Glutamate (R01090, EC 2.6.1.42). Catalysed by branched-chain amino acid aminotransferase: IA06_02200, IA06_08385, IA06_09800.

The pathway described above: Biosynthesis of amino acids - Flavobacterium psychrophilum v4-33
KEGG pathway fpk01230
Class: Pathway map

This map presents a modular architecture of the biosynthesis pathways of twenty amino acids, which may be viewed as consisting of the core part and its extensions. The core part is the KEGG module for conversion of three-carbon compounds from glyceraldehyde-3P to pyruvate, together with the pathways around serine and glycine. This KEGG module is the most conserved one in the KEGG MODULE database and is found in almost all the completely sequenced genomes. The extensions are the pathways containing the reaction modules RM001, RM033, RM032, and RM002 for biosynthesis of branched-chain amino acids (left) and basic amino acids (bottom), and the pathways for biosynthesis of histidine and aromatic amino acids (top right). It is interesting to note that the so-called essential amino acids that cannot be synthesized in human and other organisms generally appear in these extensions. Furthermore, the bottom extension of basic amino acids appears to be most divergent containing multiple pathways for lysine biosynthesis and multiple gene sets for arginine biosynthesis.

## Modules complete in this genome
* Valine/isoleucine biosynthesis, pyruvate => valine / 2-oxobutanoate => isoleucine (M00019)
* Tryptophan biosynthesis, chorismate => tryptophan (M00023)
* Histidine biosynthesis, PRPP => histidine (M00026)
* Cysteine biosynthesis, homocysteine + serine => cysteine (M00338)
* Citrate cycle, first carbon oxidation, oxaloacetate => 2-oxoglutarate (M00010)
* Glycolysis, core module involving three-carbon compounds (M00002)
* PRPP biosynthesis, ribose-5P => PRPP (M00005)
* Pentose phosphate pathway, non-oxidative phase, fructose-6P => ribose-5P (M00007)
* Isoleucine biosynthesis, threonine => 2-oxobutanoate => isoleucine (M00570)
